AGORA2 Staphylococcus sciuri subsp sciuri DSM 20345: Propanoate metabolism
Organism: Staphylococcus sciuri subsp sciuri DSM 20345
4 reactions and 5 genes.

1. Acetoacetyl Coenzyme A:Acetate Coa-Transferase (AACOAT), EC 6.2.1.16
   Acetoacetate + ATP + CoA => Acetoacetyl-CoA + AMP + Diphosphate  (cytosol)
   Genes: unknown gene and (Staphylococcus_sciuri_subsp_sciuri_DSM_20345__.RAST.CDS.2490 or Staphylococcus_sciuri_subsp_sciuri_DSM_20345__.RAST.CDS.1259)

2. Acetate Coenzyme A Ligase (ADP-Forming) (ACCOAL), EC 6.2.1.13
   ATP + CoA + Propionate => ADP + phosphate + Propanoyl-CoA  (cytosol)
   Genes: Staphylococcus_sciuri_subsp_sciuri_DSM_20345__.RAST.CDS.84 and unknown gene

3. Phosphate acetyltransferase (PTA2), EC 2.3.1.8
   phosphate + Propanoyl-CoA => CoA + Propanoyl phosphate  (cytosol)
   Genes: Staphylococcus_sciuri_subsp_sciuri_DSM_20345__.RAST.CDS.857

4. Propionate kinase (PPAKr), EC 2.7.2.1
   ADP + Propanoyl phosphate <=> ATP + Propionate  (cytosol)
   Genes: Staphylococcus_sciuri_subsp_sciuri_DSM_20345__.RAST.CDS.109

Genes: Staphylococcus_sciuri_subsp_sciuri_DSM_20345__.RAST.CDS.2490, Staphylococcus_sciuri_subsp_sciuri_DSM_20345__.RAST.CDS.1259, Staphylococcus_sciuri_subsp_sciuri_DSM_20345__.RAST.CDS.84, Staphylococcus_sciuri_subsp_sciuri_DSM_20345__.RAST.CDS.109, Staphylococcus_sciuri_subsp_sciuri_DSM_20345__.RAST.CDS.857